Tetracycline biosynthesis in Neisseria meningitidis serogroup C (strain 053442)
Subsystem of Path2Models BMID000000141969, a genome-scale metabolic model of Neisseria meningitidis serogroup C (strain 053442). It holds 1 reaction and 4 genes.
The model assigns no subsystems; reactions are grouped by the KEGG pathway of their KEGG reaction, so a group may be only a fragment of its pathway. Arrows are two-way because the pipeline did not curate directions.

- H(+) + malonyl-CoA(5-) + ADP + phosphate <=> acetyl-CoA(4-) + ATP + bicarbonate in the intracellular. Acetyl-CoA:carbon-dioxide ligase (ADP-forming) (EC 6.4.1.2), encoded by NMCC_0360 or NMCC_0361 or NMCC_0635 or NMCC_1058.

Genes: NMCC_0360, NMCC_0361, NMCC_0635, NMCC_1058